filtered-Reactions.tbl (DriesClose/Validation-PaRMMoSaHN): anandamide biosynthesis I
Organism: an organism or community that the file does not name
9 reactions and 3 genes.

1. sn-Glycero-3-phosphocholine glycerophosphohydrolase, EC 3.1.4.2
   H2O + Glycerophosphocholine => H+ + Glycerol-3-phosphate + Choline  (cytosol)
   Genes: KDHFCO_00410 or KDHFCO_09875

2. 1-(sn-glycero-3-phospho)-1D-myo-inositol glycerophosphohydrolase, EC 3.1.4.46
   H2O + sn-glycero-3-Phospho-1-inositol => H+ + Glycerol-3-phosphate + L-Inositol  (cytosol)
   Genes: KDHFCO_00410

3. sn-Glycero-3-phosphoethanolamine glycerophosphohydrolase, EC 3.1.4.2
   H2O + Glycerophosphoethanolamine => H+ + Glycerol-3-phosphate + Aminoethanol  (cytosol)
   Genes: KDHFCO_00410 or KDHFCO_09875

4. CDP-choline:1,2-diacyl-sn-glycerol cholinephosphotransferase, EC 2.7.8.2, 2.7.8.16
   CDPcholine + 1,2-Diacyl-sn-glycerol => H+ + CMP + Lecithin  (cytosol)
   Genes: KDHFCO_10255

5. CDP-choline:1-alkyl-2-acetylglycerol cholinephosphotransferase, EC 2.7.8.2, 2.7.8.16
   CDPcholine + 1-Alkyl-2-acetyl-sn-glycerol <=> H+ + CMP + 2-Acetyl-1-alkyl-sn-glycero-3-phosphocholine  (cytosol)
   Genes: KDHFCO_10255

6. CMP-N-trimethyl-2-aminoethylphosphonate:1,2-diacylglycerol cholinephosphotransferase, EC 2.7.8.2, 2.7.8.16
   1,2-Diacyl-sn-glycerol + CMP-2-trimethylaminoethylphosphonate <=> H+ + CMP + Diacylglyceryl-2-trimethylaminoethylphosphonate  (cytosol)
   Genes: KDHFCO_10255

7. rxn07266, EC 2.7.8.2, 2.7.8.16
   CDPcholine + 1-Alkyl-2-acylglycerol <=> H+ + CMP + 1-Radyl-2-acyl-sn-glycero-3-phosphocholine  (cytosol)
   Genes: KDHFCO_10255

8. Glycerophosphodiester phosphodiesterase (Glycerophosphoserine), EC 3.1.4.46
   H2O + Glycerophosphoserine => H+ + L-Serine + Glycerol-3-phosphate  (cytosol)
   Genes: KDHFCO_00410

9. Glycerophosphodiester phosphodiesterase (Glycerophosphoglycerol), EC 3.1.4.46
   H2O + Glycerophosphoglycerol => H+ + Glycerol-3-phosphate + Glycerol  (cytosol)
   Genes: KDHFCO_00410